1307442.5 (emmamglass/PATHGENN): Fructose and mannose metabolism
Organism: Fusobacterium hwasookii ChDC F174
7 reactions and 11 genes.
The model file names no subsystems; reactions are grouped by the subsystem or pathway that their identifiers have in BiGG, VMH, KEGG or MetaCyc, so a group may be only a fragment of its pathway.
Identifiers like cpas:Clopa_3924 are KEGG genes, often of other species, which seem to stand in for this genome's matching genes.

- beta-D-Mannose + Protein N-pros-phosphohistidine ⇌ D-mannose-6-phosphate + Protein histidine in the cytosol. Protein-N(pai)-phosphohistidine:sugar N(pai)-phosphotransferase (EC 2.7.1.69), encoded by cpas:Clopa_3924 or bcl:ABC4073.
- D-Fructose + Protein N-pros-phosphohistidine ⇌ D-fructose-1-phosphate + Protein histidine in the cytosol. Protein-N(pai)-phosphohistidine:sugar N(pai)-phosphotransferase (EC 2.7.1.69), encoded by proc:Ptc2401_00376 or fhw:RN87_04580 or fnu:FN1491.
- D-fructose-1-phosphate + ATP ⇌ ADP + H+ + D-fructose-1,6-bisphosphate in the cytosol. Fructose-1-Phosphate Kinase (EC 2.7.1.56), encoded by fhw:RN87_04585.
- D-fructose-1-phosphate ⇌ Glycerone-phosphate + D-Glyceraldehyde in the cytosol. D-Fructose 1-phosphate D-glyceraldehyde-3-phosphate-lyase (EC 4.1.2.13), encoded by fhw:RN87_10330.
- L-Sorbose + Protein N-pros-phosphohistidine ⇌ L-Sorbose 1P + Protein histidine in the cytosol. Protein-N(pai)-phosphohistidine:sugar N(pai)-phosphotransferase (EC 2.7.1.69), encoded by cpat:CLPA_c29000.
- D-Mannitol + Protein N-pros-phosphohistidine ⇌ 1-O-phosphonato-D-mannitol + Protein histidine in the cytosol. Protein-N(pai)-phosphohistidine:sugar N(pai)-phosphotransferase (EC 2.7.1.69), encoded by dat:HRM2_08670.
- D-Allose 6-phosphate ⇌ Allulose 6-phosphate in the cytosol. D-Allose-6-Phosphate Aldose-Ketose-Isomerase (EC 5.3.1.-), encoded by fnc:HMPREF0946_01622 or pcay:FRD00_24375.